ABC transporters - Sphingobium sp. YG1
KEGG pathway spyg02010
Organism: Sphingobium sp. YG1 (Prokaryotes > Bacteria > Alphaproteobacteria > Sphingobium)
Derived from the reference map by orthology, which does not show that the pathway is active here.
Class: Environmental Information Processing > Membrane transport

Interactions and regulation (reference wiring, genes placed by orthology)
  Key: -> activation, -| inhibition, => induced expression, =| repressed expression, --- binding, -+- dissociation, ..> indirect effect, -/- lost interaction, ... state change.
  Orthophosphate is linked to the complex of YGS_C1P0217 [pstB] + YGS_C1P0218 [pstA] + YGS_C1P0219 [pstC] + YGS_C1P0220 [pstS] (relation type not given)
  Alkanesulfonate is linked to the complex of YGS_C1P1308 [ssuB]/YGS_C2P1317 [ssuB] + YGS_C1P1309 [ssuC]/YGS_C2P1318 [ssuC] + YGS_C1P1302 [ssuA] group (YGS_C1P1302 [ssuA], YGS_C1P1304 [ssuA], YGS_C1P1313 [ssuA], YGS_C2P0374 [ssuA], YGS_C2P0375 [ssuA], YGS_C2P1272 [ssuA], YGS_C2P1275 [ssuA], YGS_C2P1319 [ssuA]) (relation type not given)
  Fe3+ is linked to YGS_C1P1432 [afuA] (relation type not given)
  Molybdate is linked to the complex of YGS_C1P0257 [modC] + YGS_C1P0258 [modB] + YGS_C1P0259 [modA] (relation type not given)
  Lipoprotein is linked to the complex of YGS_C1P1050 [lolD] + YGS_C1P1049 [lolC_E_F] (relation type not given)
  Lipopolysaccharide is linked to the complex of YGS_C1P2090 [lptB] + YGS_C1P0289 [lptG] + YGS_C1P0288 [lptF] (relation type not given)
  Heme is linked to the complex of YGS_C1P1688 [ccmA] + YGS_C1P1689 [ccmB] + YGS_C1P1040 [ccmC] (relation type not given)
  D-Methionine is linked to the complex of YGS_C1P1436 [metN] + YGS_C1P1437 [metI] + YGS_C1P1438 [metQ] (relation type not given)
  Phospholipid is linked to the complex of YGS_C1P2601 [mlaF] + YGS_C1P2600 [mlaE] + YGS_C1P2602 [mlaD] (relation type not given)

Genes
  YGS_C1P1432: iron(III) transport system substrate-binding protein [K02012]
  YGS_C1P0257: molybdate transport system ATP-binding protein [K02017; EC 7.3.2.5]
  YGS_C1P0258: molybdate transport system permease protein [K02018]
  YGS_C1P0259: molybdate transport system substrate-binding protein [K02020]
  YGS_C1P0217: phosphate transport system ATP-binding protein [K02036; EC 7.3.2.1]
  YGS_C1P0219: phosphate transport system permease protein [K02037]
  YGS_C1P0218: phosphate transport system permease protein [K02038]
  YGS_C1P0220: phosphate transport system substrate-binding protein [K02040]
  YGS_C1P2601: phospholipid/cholesterol/gamma-HCH transport system ATP-binding protein [K02065]
  YGS_C1P2600: phospholipid/cholesterol/gamma-HCH transport system permease protein [K02066]
  YGS_C1P2602: phospholipid/cholesterol/gamma-HCH transport system substrate-binding protein [K02067]
  YGS_C1P1436: D-methionine transport system ATP-binding protein [K02071]
  YGS_C1P1437: D-methionine transport system permease protein [K02072]
  YGS_C1P1438: D-methionine transport system substrate-binding protein [K02073]
  YGS_C1P1688: heme exporter protein A [K02193; EC 7.6.2.5]
  YGS_C1P1689: heme exporter protein B [K02194]
  YGS_C1P1040: heme exporter protein C [K02195]
  YGS_C1P2090: lipopolysaccharide export system ATP-binding protein [K06861; EC 7.5.2.5]
  YGS_C1P0288: lipopolysaccharide export system permease protein [K07091]
  YGS_C1P1049: lipoprotein-releasing system permease protein [K09808]
  YGS_C1P1050: lipoprotein-releasing system ATP-binding protein [K09810; EC 7.6.2.-]
  YGS_C1P2278: cell division transport system permease protein [K09811]
  YGS_C1P2279: cell division transport system ATP-binding protein [K09812]
  YGS_C2P0274: ATP-binding cassette, subfamily B, bacterial HlyB/CyaB [K11004]
  YGS_C1P0289: lipopolysaccharide export system permease protein [K11720]
  YGS_C1P0856: ATP-binding cassette, subfamily C, bacterial [K12536]
  YGS_C1P2139: ATP-binding cassette, subfamily C, bacterial LapB [K12541]
  YGS_C1P1302: sulfonate transport system substrate-binding protein [K15553]
  YGS_C1P1304: sulfonate transport system substrate-binding protein [K15553]
  YGS_C1P1313: sulfonate transport system substrate-binding protein [K15553]
  YGS_C2P0374: sulfonate transport system substrate-binding protein [K15553]
  YGS_C2P0375: sulfonate transport system substrate-binding protein [K15553]
  YGS_C2P1272: sulfonate transport system substrate-binding protein [K15553]
  YGS_C2P1275: sulfonate transport system substrate-binding protein [K15553]
  YGS_C2P1319: NitT/TauT family transport system substrate-binding protein [K15553]
  YGS_C1P1309: sulfonate transport system permease protein [K15554]
  YGS_C2P1318: NitT/TauT family transport system permease protein [K15554]
  YGS_C1P1308: sulfonate transport system ATP-binding protein [K15555; EC 7.6.2.14]
  YGS_C2P1317: NitT\/TauT family transport system ATP-binding protein [K15555; EC 7.6.2.14]
  YGS_C1P2658: ATP-binding cassette, subfamily B, bacterial [K24821]
